One subsystem of AGORA2 Clostridioides difficile 6503, a genome-scale metabolic model of Clostridioides difficile 6503, version 2.01: 23 reactions and 39 genes.

1. aldehyde dehydrogenase (aminoacetaldehyde, nad[c]), EC 1.2.1.3
   Aminoacetaldehyde + H2O + NAD+ <-> Glycine + 2 H+ + NADH  (cytosol)
   Genes: WP_038812150.1 or CDF6503_RS0117750
   MetaNetX MNXR27865

2. acetate kinase, EC 2.7.2.1
   Acetate + ATP <-> Acetyl phosphate + ADP  (cytosol)
   Genes: KNZ77_RS05735 [WP_003438096.1] or CDF6503_RS0105060
   MetaNetX MNXR390

3. phosphotransacetylase, EC 2.3.1.8
   Acetyl-CoA + phosphate <-> Acetyl phosphate + CoA  (cytosol)
   MetaNetX MNXR4502

4. (R)-Acetoin racemase
   (R)-Acetoin <-> (S)-Acetoin  (cytosol)
   Genes: rpe [WP_003431138.1] or CDF6503_RS0108730 or CDF6503_RS0109165 or WP_038810890.1 or CDF6503_RS0116650

5. alcohol dehydrogenase (glycerol), EC 1.1.1.1
   D-Glyceraldehyde + H+ + NADH <-> Glycerol + NAD+  (cytosol)
   Genes: CDF6503_RS0116670 or WP_038811860.1 or CDF6503_RS0109735 or WP_038811975.1 or WP_038811396.1 or CDF6503_RS0116295 or CDF6503_RS0108615 or CDF6503_RS0107810
   MetaNetX MNXR68334

6. alcohol dehydrogenase Propanal
   H+ + NADH + Propanal <-> NAD+ + 1-Propanol  (cytosol)
   Genes: CDF6503_RS0112180

7. Hydroxyacylglutathione Hydrolase, EC 3.1.2.6
   H2O + (R)-S-lactoylglutathionate(1-) -> Reduced glutathione + H+ + D-lactate  (cytosol)
   Genes: CDF6503_RS0111675
   Rhea 25248; KEGG R01736; MetaNetX MNXR100353

8. D-Lactate dehydrogenase irreversible, EC 1.1.2.4, 1.1.2.5
   2 Ferricytochrome c + D-lactate -> 2 Ferrocytochrome C + 2 H+ + Pyruvate  (cytosol)
   Genes: CDF6503_RS0107940
   MetaNetX MNXR68632

9. 2-Hydroxyethylenedicarboxylate carboxy-lyase (pyruvate-forming)
   CO2 + Pyruvate <-> enol-Oxaloacetate + H+  (cytosol)
   Genes: WP_022617147.1

10. 2-Hydroxyethylenedicarboxylate hydro-lyase
   enol-Oxaloacetate <-> Acetylenedicarboxylate + H2O  (cytosol)
   Genes: WP_038810279.1

11. acetylenedicarboxylate carboxy-lyase (pyruvate-forming)
   Acetylenedicarboxylate + H2O + H+ <-> CO2 + Pyruvate  (cytosol)
   Genes: WP_038810279.1

12. D-Lactate Dehydrogenase, EC 1.1.1.28
   D-lactate + NAD+ <-> H+ + NADH + Pyruvate  (cytosol)
   Genes: CDF6503_RS0107940 or CDF6503_RS0107940
   Rhea 16372; KEGG R00704; MetaNetX MNXR101037

13. pyruvate formate lyase, EC 2.3.1.54
   CoA + Pyruvate -> Acetyl-CoA + Formate  (cytosol)
   Genes: (CDF6503_RS0102980 or CDF6503_RS0104310 or CDF6503_RS0100470) or (CDF6503_RS0104305 or CDF6503_RS0102985 or CDF6503_RS0100465)
   MetaNetX MNXR4175

14. acetaldehyde dehydrogenase (acetylating), EC 1.2.1.10
   Acetaldehyde + CoA + NAD+ <-> Acetyl-CoA + H+ + NADH  (cytosol)
   Genes: WP_085051620.1 or (CDF6503_RS0116295 or CDF6503_RS0115880 or CDF6503_RS0107810 or CDF6503_RS0108615)
   MetaNetX MNXR353

15. Acetyl-CoA:carbon-dioxide ligase (ADP-forming), EC 6.4.1.2
   Acetyl-CoA + Carboxybiotin-carboxyl-carrier protein -> Holocarboxylase (biotin covalent bound to Lys residue of apoC) + Malonyl-CoA  (cytosol)
   Genes: CDF6503_RS0116045 and CDF6503_RS0116050
   MetaNetX MNXR48676

16. Pyruvate-flavodoxin oxidoreductase (EC 1.2.7.-), EC 1.2.7.1
   Acetyl-CoA + CO2 + Reduced ferredoxin <-> CoA + Oxidized ferredoxin + H+ + Pyruvate  (cytosol)
   Genes: CDF6503_RS0106215
   MetaNetX MNXR84837

17. D-lactate dehydrogenase, EC 1.1.2.4
   D-lactate + Ubiquinone-8 -> Pyruvate + Ubiquinol-8  (cytosol)
   Genes: CDF6503_RS0107940
   MetaNetX MNXR69308

18. S lactate acetaldehyde lyase formate forming
   L-lactate -> Acetaldehyde + Formate  (cytosol)
   Genes: CDF6503_RS0106240

19. L-Lactate dehydrogenase, irreversible
   2 Ferricytochrome c + L-lactate -> 2 Ferrocytochrome C + 2 H+ + Pyruvate  (cytosol)
   Genes: CDF6503_RS0103115 or WP_038810200.1

20. L-Lactate dehydrogenase (ubiquinone), EC 1.1.2.3
   L-lactate + Ubiquinone-8 -> Pyruvate + Ubiquinol-8  (cytosol)
   Genes: CDF6503_RS0103115 or WP_038810200.1
   MetaNetX MNXR55668

21. L-Lactate dehydrogenase (menaquinone), EC 1.1.2.3
   L-lactate + Menaquinone 8 -> Menaquinol 8 + Pyruvate  (cytosol)
   Genes: CDF6503_RS0103115 or WP_038810200.1
   MetaNetX MNXR69304

22. Malic Enzyme (NADP), EC 1.1.1.40
   L-malate + NADP+ -> CO2 + NADPH + Pyruvate  (cytosol)
   Genes: CDF6503_RS0107060
   Rhea 18256; KEGG R00216; MetaNetX MNXR101443

23. Methylglyoxal Synthase, EC 4.2.3.3
   Dihydroxyacetone phosphate -> methylglyoxal + phosphate  (cytosol)
   Genes: CDF6503_RS0104960 or WP_038810489.1
   Rhea 17940; KEGG R01016; MetaNetX MNXR101551

Subsystem: Pyruvate metabolism